Inositol phosphate metabolism in Helicobacter pylori Hp P 11
Subsystem of AGORA2 Helicobacter pylori Hp P 11, a genome-scale metabolic model of Helicobacter pylori Hp P 11, version 2.01. It holds 3 reactions and 4 genes.
Reactions are grouped by the subsystem they have in other AGORA2 strains.

1. Inositol-1, 4, 5-Trisphosphate 3-Kinase
   ATP + 1D-myo-inositol 1,4,5-trisphosphate(6-) => ADP + H+ + 1D-myo-inositol 1,3,4,5-tetrakisphosphate(8-)  (cytoplasm)
   Genes: WP_000833881.1 or AYS06_RS01860

2. myo-Inositol-hexakisphosphate 6-phosphohydrolase
   H2O + myo-inositol hexakisphosphate(12-) <=> myo-inositol 1,3,4,5,6-pentakisphosphate(10-) + phosphate  (cytoplasm)
   Genes: AYS06_RS04550

3. ATP:1-phosphatidyl-1D-myo-inositol-4-phosphate 5-phosphotransferase
   ATP + 1-phosphatidyl-1D-myo-inositol 4-phosphate(3-) <=> ADP + H+ + phosphatidylinositol 4,5-bisphosphate  (cytoplasm)
   Genes: WP_001164295.1